IAI1 (AuReMe/MeneVal): methanogenesis from acetate
Organism: an organism or community that the file does not name
3 reactions and 9 genes.

1. carbon-monoxide dehydrogenase (ferredoxin)
   carbon monoxide + H2O + 2 an oxidized ferredoxin [iron-sulfur] cluster ⇌ CO2 + 2 a reduced ferredoxin [iron-sulfur] cluster + 2 H+  (cytosol)
   Genes: (ECIAI1_0913) or (ECIAI1_2988)

2. propionate kinase/acetate kinase C, anaerobic
   ATP + acetate ⇌ ADP + acetyl phosphate  (cytosol)
   Genes: (ECIAI1_3264) or (ECIAI1_2371) or (ECIAI1_1922)

3. putative fused malic enzyme oxidoreductase; putative phosphotransacetylase
   phosphate + acetyl-CoA ⇌ acetyl phosphate + CoA  (cytosol)
   Genes: (ECIAI1_2372) or (ECIAI1_2506) or (ECIAI1_2591) or (ECIAI1_2511)